Phenylalanine, tyrosine and tryptophan biosynthesis in Cutibacterium avidum 44067
Subsystem of 1170318.3 (emmamglass/ProbioticsAndWomensHealth), a genome-scale metabolic model of Cutibacterium avidum 44067. It holds 17 reactions and 20 genes.
The model file names no subsystems; reactions are grouped by the subsystem or pathway that their identifiers have in BiGG, VMH, KEGG or MetaCyc, so a group may be only a fragment of its pathway.
Identifiers like fva:FV113G1_16900 are KEGG genes, often of other species, which seem to stand in for this genome's matching genes.

- Pretyrosine + H+ => L-Phenylalanine + H2O + CO2 in the cytosol. L-Arogenate hydro-lyase (decarboxylating) (EC 4.2.1.51, 4.2.1.91), encoded by fva:FV113G1_16900 or ncb:C0V82_24565 or mmes:MMSR116_04655 or pra:PALO_11245.
- Shikimate + NADP <=> NADPH + H+ + 3-Dehydroshikimate in the cytosol. Shikimate 5-Dehydrogenase (EC 1.1.1.25, 1.1.1.282), encoded by pra:PALO_05065.
- 5-Dehydroquinate <=> 3-Dehydroshikimate + H2O in the cytosol. 3-DEHYDROQUINATE-DEHYDRATASE-RXN (EC 4.2.1.10), encoded by pra:PALO_02515.
- ATP + Shikimate <=> ADP + H+ + 3-phosphoshikimate in the cytosol. ATP:shikimate 3-phosphotransferase (EC 2.7.1.71), encoded by pra:PALO_05055.
- 3-phosphoshikimate + Phosphoenolpyruvate => Phosphate + 5-O--1-Carboxyvinyl-3-phosphoshikimate in the cytosol. 3-Phosphoshikimate 1-Carboxyvinyltransferase (EC 2.5.1.19), encoded by pra:PALO_04605.
- 5-O--1-Carboxyvinyl-3-phosphoshikimate => Phosphate + Chorismate in the cytosol. Chorismate Synthase (EC 4.2.3.5), encoded by brv:CFK39_00005 or pra:PALO_05060.
- Chorismate => Prephenate in the cytosol. Chorismate Mutase (EC 5.4.99.5), encoded by pra:PALO_02130.
- H+ + Prephenate => Phenylpyruvate + H2O + CO2 in the cytosol. Prephenate Dehydratase (EC 4.2.1.51, 4.2.1.91), encoded by fva:FV113G1_16900 or ncb:C0V82_24565 or mmes:MMSR116_04655 or pra:PALO_11245.
- NAD + Prephenate => NADH + CO2 + p-hydroxyphenylpyruvate in the cytosol. Prephenate Dehydrogenase (EC 1.3.1.12), encoded by pra:PALO_04920.
- L-Glutamine + Chorismate => Pyruvate + L-Glutamate + H+ + Anthranilate in the cytosol. ANS (EC 4.1.3.27), encoded by pra:PALO_05300.
- Anthranilate + PRPP => N-5-phosphoribosyl-anthranilate + PPi + H+ in the cytosol. ANPRT (EC 2.4.2.18), encoded by daa:AKL17_1428 or pra:PALO_07250.
- NH3 + Chorismate => H2O + Pyruvate + H+ + Anthranilate in the cytosol. Chorismate Pyruvate-Lyase (Amino-Accepting; Anthranilate-Forming) (EC 4.1.3.27), encoded by pra:PALO_05300.
- 1-(2-carboxyphenylamino)-1-deoxyribulose 5-phosphate + H+ => H2O + CO2 + Indoleglycerol phosphate in the cytosol. 1-(2-Carboxyphenylamino)-1-deoxy-D-ribulose-5-phosphate (EC 4.1.1.48), encoded by pra:PALO_05285.
- Indoleglycerol phosphate <=> indol + Glyceraldehyde3-phosphate in the cytosol. (1S,2R)-1-C-(Indol-3-Yl)Glycerol 3-Phosphate D-Glyceraldehyde-3-Phosphate-Lyase (EC 4.1.2.8, 4.2.1.20), encoded by pra:PALO_05275 or pra:PALO_05280.
- L-Serine + indol => L-Tryptophan + H2O in the cytosol. L-Serine hydro-lyase (adding indoleglycerol-phosphate) (EC 4.2.1.122, 4.2.1.20), encoded by pra:PALO_05275 or pra:PALO_05280.
- H2O + Phosphoenolpyruvate + D-Erythrose4-phosphate => Phosphate + DAHP in the cytosol. Dahpsyn-Rxn.N (EC 2.5.1.54, 4.1.2.15), encoded by pra:PALO_07190.
- DAHP => Phosphate + 5-Dehydroquinate in the cytosol. 3-Dehydroquinate-Synthase-Rxn.D (EC 4.2.3.4), encoded by pra:PALO_05050.

Genes: brv:CFK39_00005, pra:PALO_05060, daa:AKL17_1428, pra:PALO_07250, pra:PALO_02130, pra:PALO_05300, fva:FV113G1_16900, ncb:C0V82_24565, mmes:MMSR116_04655, pra:PALO_11245, pra:PALO_04605, pra:PALO_02515, pra:PALO_05050, pra:PALO_05065, pra:PALO_05055, pra:PALO_05275, pra:PALO_05280, pra:PALO_05285, pra:PALO_07190, pra:PALO_04920